Cardiolipin Biosynthesis CL(20:4(5Z,8Z,11Z,14Z)/18:1(9Z)/22:5(4Z,7Z,10Z,13Z,16Z)/22:5(7Z,10Z,13Z,16Z,19Z)) (SMP0079865, PW080881)

Organism: Bos taurus
Category: Metabolic

Description
Cardiolipin (CL) is an important component of the inner mitochondrial membrane where it constitutes about 20% of the total lipid composition. It is essential for the optimal function of numerous enzymes that are involved in mitochondrial energy metabolism. (Wikipedia) Cardiolipin biosynthesis occurs mainly in the mitochondria, but there also exists an alternative synthesis route for CDP-diacylglycerol that takes place in the endoplasmic reticulum. This second route may supplement this pathway. All membrane-localized enzymes are coloured dark green in the image. First, dihydroxyacetone phosphate (or glycerone phosphate) from glycolysis is used by the cytosolic enzyme glycerol-3-phosphate dehydrogenase [NAD(+)] to synthesize sn-glycerol 3-phosphate. Second, the mitochondrial outer membrane enzyme glycerol-3-phosphate acyltransferase esterifies an acyl-group to the sn-1 position of sn-glycerol 3-phosphate to form 1-acyl-sn-glycerol 3-phosphate (lysophosphatidic acid or LPA). Third, the enzyme 1-acyl-sn-glycerol-3-phosphate acyltransferase converts LPA into phosphatidic acid (PA or 1,2-diacyl-sn-glycerol 3-phosphate) by esterifying an acyl-group to the sn-2 position of the glycerol backbone. PA is then transferred to the inner mitochondrial membrane to continue cardiolipin synthesis. Fourth, magnesium-dependent phosphatidate cytidylyltransferase catalyzes the conversion of PA into CDP-diacylglycerol. Fifth, CDP-diacylglycerol--glycerol-3-phosphate 3-phosphatidyltransferase synthesizes phosphatidylglycerophosphate (PGP). Sixth, phosphatidylglycerophosphatase and protein-tyrosine phosphatase dephosphorylates PGP to form phosphatidylglycerol (PG). Last, cardiolipin synthase catalyzes the synthesis of cardiolipin by transferring a phosphatidyl group from a second CDP-diacylglycerol to PG. It requires a divalent metal cation cofactor.

Steps
1. NADH + Dihydroxyacetone phosphate + Hydrogen Ion => NAD + Glycerol 3-phosphate; catalyst: Glycerol-3-phosphate dehydrogenase [NAD(+)], cytoplasmic (GPD1)
2. Arachidonyl-CoA + Glycerol 3-phosphate => Coenzyme A + LPA(20:4(5Z,8Z,11Z,14Z)/0:0); catalyst: Dihydroxyacetone phosphate acyltransferase (GNPAT)
3. LPA(20:4(5Z,8Z,11Z,14Z)/0:0) + Oleoyl-CoA => Coenzyme A + PA(20:4(5Z,8Z,11Z,14Z)/18:1(9Z)); catalyst: 1-acyl-sn-glycerol-3-phosphate acyltransferase delta (AGPAT4)
4. Transport: PA(20:4(5Z,8Z,11Z,14Z)/18:1(9Z)) [Mitochondrial Outer Membrane] => PA(20:4(5Z,8Z,11Z,14Z)/18:1(9Z)) [Mitochondrial Inner Membrane]
5. PA(20:4(5Z,8Z,11Z,14Z)/18:1(9Z)) + Cytidine triphosphate => CDP-DG(20:4(5Z,8Z,11Z,14Z)/18:1(9Z)) + Pyrophosphate; catalyst: Phosphatidate cytidylyltransferase 2 (CDS2); EC 2.7.7.41
6. CDP-DG(20:4(5Z,8Z,11Z,14Z)/18:1(9Z)) + Glycerol 3-phosphate => Cytidine monophosphate + PGP(20:4(5Z,8Z,11Z,14Z)/18:1(9Z)); catalyst: CDP-diacylglycerol--glycerol-3-phosphate 3-phosphatidyltransferase, mitochondrial (PGS1); EC 2.7.8.5
7. Water + PGP(20:4(5Z,8Z,11Z,14Z)/18:1(9Z)) => Phosphate + PG(20:4(5Z,8Z,11Z,14Z)/18:1(9Z)); catalyst: Protein tyrosine phosphatase, mitochondrial 1 (PTPMT1)
8. CDP-DG(22:5(4Z,7Z,10Z,13Z,16Z)/22:5(7Z,10Z,13Z,16Z,19Z)) + PG(20:4(5Z,8Z,11Z,14Z)/18:1(9Z)) => Cytidine monophosphate + CL(20:4(5Z,8Z,11Z,14Z)/18:1(9Z)/22:5(4Z,7Z,10Z,13Z,16Z)/22:5(7Z,10Z,13Z,16Z,19Z)); catalyst: CRLS1 protein (CRLS1)

Linked pathways
Glycolysis via Dihydroxyacetone phosphate

Proteins
Glycerol-3-phosphate dehydrogenase [NAD(+)], cytoplasmic (GPD1, Q5EA88); Phosphatidate cytidylyltransferase 2 (CDS2, A0JNC1); Dihydroxyacetone phosphate acyltransferase (GNPAT, A4IF87); CDP-diacylglycerol--glycerol-3-phosphate 3-phosphatidyltransferase, mitochondrial (PGS1, Q2KJ28); CRLS1 protein (CRLS1, A5PJS7); Protein tyrosine phosphatase, mitochondrial 1 (PTPMT1, Q2NKZ7); 1-acyl-sn-glycerol-3-phosphate acyltransferase delta (AGPAT4, Q5E9R2)

Metabolites
Arachidonyl-CoA; CDP-DG(20:4(5Z,8Z,11Z,14Z)/18:1(9Z)); CDP-DG(22:5(4Z,7Z,10Z,13Z,16Z)/22:5(7Z,10Z,13Z,16Z,19Z)); CL(20:4(5Z,8Z,11Z,14Z)/18:1(9Z)/22:5(4Z,7Z,10Z,13Z,16Z)/22:5(7Z,10Z,13Z,16Z,19Z)); Coenzyme A; Cytidine monophosphate; Cytidine triphosphate; Dihydroxyacetone phosphate; Glycerol 3-phosphate; Hydrogen Ion; LPA(20:4(5Z,8Z,11Z,14Z)/0:0); NAD; NADH; Oleoyl-CoA; PA(20:4(5Z,8Z,11Z,14Z)/18:1(9Z)); PG(20:4(5Z,8Z,11Z,14Z)/18:1(9Z)); PGP(20:4(5Z,8Z,11Z,14Z)/18:1(9Z)); Phosphate; Pyrophosphate; Water